Purine synthesis in Homo sapiens
Subsystem of enterocyte_VMH_v3 (Anna-cell/mimeco), a genome-scale metabolic model of Homo sapiens. It holds 3 reactions and 1 gene.
The model file names no subsystems; reactions are grouped by the subsystem or pathway that their identifiers have in BiGG, VMH, KEGG or MetaCyc, so a group may be only a fragment of its pathway.

1. adenosine kinase
   Adenosine + GTP => proton + AMP + GDP  (cytosol)

2. adenosine kinase
   Adenosine + dGTP => proton + AMP + dGDP  (cytosol)

3. phosphoribosylaminoimidazolesuccinocarboxamide synthase
   ATP(4-) + L-aspartate(1-) + 5-amino-1-(5-phospho-D-ribosyl)imidazole-4-carboxylate <=> proton + ADP + hydrogenphosphate + (S)-2-[5-Amino-1-(5-phospho-D-ribosyl)imidazole-4-carboxamido]succinate  (cytosol)
   Genes: PAICS